One subsystem of KBase model GCF_001652465.1, a genome-scale metabolic model of Microbacterium aurantiacum: 10 reactions and 12 genes.
The model file names no subsystems; reactions are grouped by the subsystem or pathway that their identifiers have in BiGG, VMH, KEGG or MetaCyc, so a group may be only a fragment of its pathway.

1. N-Acetyl-D-glucosamine-6-phosphate amidohydrolase, EC 3.5.1.25
   H2O + N-Acetyl-D-glucosamine 6-phosphate <=> Acetate + D-Glucosamine phosphate  (cytosol)
   Genes: A8L33_RS06945 and A8L33_RS01890

2. D-Glucosamine 1-phosphate 1,6-phosphomutase, EC 5.4.2.10
   D-Glucosamine1-phosphate <=> D-Glucosamine phosphate  (cytosol)
   Genes: A8L33_RS06465

3. phosphoenolpyruvate:N-acetyl-D-mannosamine C-(1-carboxyvinyl)transferase (phosphate-hydrolysing, 2-carboxy-2-oxoethyl-forming), EC 2.5.1.56, 4.1.3.19
   H2O + Phosphoenolpyruvate + N-Acetyl-D-mannosamine => Phosphate + Neu5Ac  (cytosol)
   Genes: A8L33_RS09345

4. CTP:N-acetylneuraminate cytidylyltransferase, EC 2.7.7.43
   CTP + Neu5Ac => PPi + H+ + CMP-N-acetylneuraminate  (cytosol)
   Genes: A8L33_RS09340

5. UDP-N-acetylmuramate:NADP+ oxidoreductase, EC 1.1.1.158, 1.3.1.98
   NADP + UDP-MurNAc <=> NADPH + H+ + UDP-N-acetylglucosamine enolpyruvate  (cytosol)
   Genes: A8L33_RS00250

6. Phosphoenolpyruvate:UDP-N-acetyl-D-glucosamine 1-carboxyvinyl-transferase, EC 2.5.1.7
   UDP-N-acetylglucosamine + Phosphoenolpyruvate <=> Phosphate + UDP-N-acetylglucosamine enolpyruvate  (cytosol)
   Genes: A8L33_RS11515

7. chitobiose N-acetylglucosaminohydrolase, EC 3.2.1.52
   H2O + Chitobiose => 2 N-Acetyl-D-glucosamine  (cytosol)
   Genes: A8L33_RS10860

8. Acetyl-CoA:D-glucosamine-1-phosphate N-acetyltransferase, EC 2.3.1.157
   Acetyl-CoA + D-Glucosamine1-phosphate => CoA + H+ + N-Acetyl-D-glucosamine1-phosphate  (cytosol)
   Genes: A8L33_RS12690

9. UTP:N-acetyl-alpha-D-glucosamine-1-phosphate uridylyltransferase, EC 2.7.7.23
   UTP + N-Acetyl-D-glucosamine1-phosphate <=> PPi + UDP-N-acetylglucosamine  (cytosol)
   Genes: A8L33_RS12690

10. UDP-N-acetyl-D-glucosamine 4-epimerase, EC 5.1.3.2, 5.1.3.7
   UDP-N-acetylglucosamine <=> UDP-N-acetyl-D-galactosamine  (cytosol)
   Genes: A8L33_RS01705 and A8L33_RS01380 and A8L33_RS13835

Genes: A8L33_RS09340, A8L33_RS01705, A8L33_RS01380, A8L33_RS13835, A8L33_RS06945, A8L33_RS01890, A8L33_RS09345, A8L33_RS00250, A8L33_RS11515, A8L33_RS10860, A8L33_RS12690, A8L33_RS06465

Subsystem: Amino sugar and nucleotide sugar metabolism